One subsystem of 1778263.0 (lanl/friendlyNets), a genome-scale metabolic model of Candidatus Hoaglandella endobia: 10 reactions and 8 genes.
The model file names no subsystems; reactions are grouped by the subsystem or pathway that their identifiers have in BiGG, VMH, KEGG or MetaCyc, so a group may be only a fragment of its pathway.

reaction | equation | compartment | EC | gene rule | PMID
ATP:shikimate 3-phosphotransferase | Shikimate + ATP → 3-phosphoshikimate + ADP + H+ | cytosol | 2.7.1.71 | CUX97359.1 | -
Phosphoenolpyruvate:3-phosphoshikimate 5-O-(1-carboxyvinyl)-transferase | Phosphoenolpyruvate + 3-phosphoshikimate ⇌ 5-O--1-Carboxyvinyl-3-phosphoshikimate + Phosphate | cytosol | 2.5.1.19 | CUX97432.1 | -
Prephenate:NAD+ oxidoreductase(decarboxylating) | Prephenate + NAD → p-hydroxyphenylpyruvate + NADH + CO2 | cytosol | 1.3.1.12 | CUX97432.1 | -
Chorismate pyruvate-lyase (amino-accepting) | L-Glutamine + Chorismate → L-Glutamate + Anthranilate + Pyruvate + H+ | cytosol | 4.1.3.27 | CUX96990.1 and CUX96991.1 | -
N-(5-Phospho-beta-D-ribosyl)anthranilate ketol-isomerase | N-5-phosphoribosyl-anthranilate ⇌ 1-(2-carboxyphenylamino)-1-deoxyribulose 5-phosphate | cytosol | 5.3.1.24 | CUX96992.1 | -
1-(2-Carboxyphenylamino)-1-deoxy-D-ribulose-5-phosphate carboxy-lyase(cyclizing) | H+ + 1-(2-carboxyphenylamino)-1-deoxyribulose 5-phosphate → H2O + CO2 + Indoleglycerol phosphate | cytosol | 4.1.1.48 | CUX96992.1 | -
(1S,2R)-1-C-(indol-3-yl)glycerol 3-phosphate D-glyceraldehyde-3-phosphate-lyase | Indoleglycerol phosphate ⇌ Glyceraldehyde3-phosphate + indol | cytosol | 4.1.2.8, 4.2.1.20 | CUX96993.1 and CUX96994.1 | -
L-serine hydro-lyase (adding indole; L-tryptophan-forming) | L-Serine + indol → L-Tryptophan + H2O | cytosol | 4.2.1.122, 4.2.1.20 | CUX96993.1 and CUX96994.1 | -
chorismate pyruvate-lyase (amino-accepting; anthranilate-forming) | NH3 + Chorismate → H2O + Pyruvate + H+ + Anthranilate | cytosol | 4.1.3.27 | CUX96990.1 and CUX96991.1 | -
3-Dehydroquinate hydro-lyase | 5-Dehydroquinate → 3-Dehydroshikimate + H2O | cytosol | 4.2.1.10 | CUX97448.1 | -

Subsystem: Phenylalanine, tyrosine and tryptophan biosynthesis